AGORA2 Campylobacter coli Z163: Lipopolysaccharide biosynthesis
Organism: Campylobacter coli Z163
30 reactions and 20 genes.

1. 3-deoxy-D-manno-octulosonic-acid 8-phosphate synthease, reversible (KDOPSr), EC 2.5.1.55
   D-Arabinose 5-phosphate + H2O + Phosphoenolpyruvate <-> 3-Deoxy-D-manno-octulosonate 8-phosphate + phosphate  (cytosol)
   Genes: CCO100_RS08455

2. 3-deoxy-manno-octulosonate-8-phosphatase (KDOPP), EC 3.1.3.45
   H2O + 3-Deoxy-D-manno-octulosonate 8-phosphate -> 3-Deoxy-D-manno-2-octulosonate + phosphate  (cytosol)
   Genes: CCO100_RS05295 or FOC43_RS04305 [WP_002776387.1]

3. 3-deoxy-manno-octulosonate cytidylyltransferase (KDOCT2), EC 2.7.7.38
   CTP + 3-Deoxy-D-manno-2-octulosonate -> CMP-3-deoxy-D-manno-octulosonate + Diphosphate  (cytosol)
   Genes: (WP_002786549.1 or CCO100_RS01310) or (WP_002783928.1 or CCO100_RS06175)

4. 3-deoxy-D-manno-octulosonic acid transferase (CDOSKT), EC 2.4.99.13
   CMP-3-deoxy-D-manno-octulosonate + KDO-lipid IV(A) <-> CMP + H+ + KDO(2)-lipid IV(A)  (cytosol)

5. Endotoxin Synthesis (lauroyl transferase) (EDTXS1), EC 2.3.1.-
   Dodecanoyl-ACP (n-C12:0ACP) + KDO(2)-lipid IV(A) -> acyl carrier protein + KDO(2)-lipid IV(A) with laurate  (cytosol)
   Genes: CCO100_RS02990

6. Endotoxin Synthesis (myristoyl transferase) (EDTXS2), EC 2.3.1.-
   KDO(2)-lipid IV(A) with laurate + Myristoyl-ACP (n-C14:0ACP) -> acyl carrier protein + KDO(2)-lipid (A)  (cytosol)

7. heptosyltransferase I (LPS core synthesis) (HEPT1), EC 2.4.1.-
   ADP-L-glycero-D-manno-heptose + KDO(2)-lipid (A) -> ADP + H+ + heptosyl-kdo2-lipidA  (cytosol)
   Genes: WP_002786299.1 or CCO100_RS02995

8. heptosyltransferase II (LPS core synthesis) (HEPT2), EC 2.4.1.-
   ADP-L-glycero-D-manno-heptose + heptosyl-kdo2-lipidA -> ADP + H+ + heptosyl-heptosyl-kdo2-lipidA  (cytosol)
   Genes: CCO100_RS02935

9. LPS heptose kinase I (LPS core synthesis) (HEPK1), EC 2.7.1.166
   ATP + heptosyl-heptosyl-kdo2-lipidA -> ADP + H+ + phospho-heptosyl-heptosyl-kdo2-lipidA  (cytosol)

10. heptosyltransferase III (LPS core synthesis) (HEPT3), EC 2.4.1.-
   ADP-L-glycero-D-manno-heptose + phospho-heptosyl-heptosyl-kdo2-lipidA -> ADP + H+ + heptosyl-phospho-heptosyl-heptosyl-kdo2-lipidA  (cytosol)

11. LPS heptose kinase II (LPS core synthesis) (HEPK2), EC 2.7.1.167
   ATP + heptosyl-phospho-heptosyl-heptosyl-kdo2-lipidA -> ADP + H+ + phospho-heptosyl-phospho-heptosyl-heptosyl-kdo2-lipidA  (cytosol)

12. 3-deoxy-D-manno-octulosonic acid transferase III (LPS core biosynthesis) (MOAT3C), EC 2.4.99.12
   CMP-3-deoxy-D-manno-octulosonate + phospho-heptosyl-phospho-heptosyl-heptosyl-kdo2-lipidA -> CMP + H+ + kdo-phospho-heptosyl-phospho-heptosyl-heptosyl-kdo2-lipidA  (cytosol)

13. rhamnosyltransferase I (LPS core biosynthesis) (RHAT1), EC 2.4.1.-
   dTDP-L-rhamnose + kdo-phospho-heptosyl-phospho-heptosyl-heptosyl-kdo2-lipidA -> dTDP + H+ + inner core oligosaccharide lipid A (E coli)  (cytosol)

14. glucosyltransferase I (LPS core synthesis) (GLCTR1), EC 2.4.1.-
   inner core oligosaccharide lipid A (E coli) + UDPglucose -> glucosyl-inner core oligosaccharide lipid A + H+ + UDP  (cytosol)

15. galactosyltransferase I (LPS core synthesis) (GALT1), EC 2.4.1.-
   glucosyl-inner core oligosaccharide lipid A + UDPglucose -> galactosyl-glucosyl-inner core oligosaccharide lipid A + H+ + UDP  (cytosol)

16. glucosyltransferase II (LPS core synthesis) (GLCTR2), EC 2.4.1.-
   galactosyl-glucosyl-inner core oligosaccharide lipid A + UDPglucose -> glucosyl-galactosyl-glucosyl-inner core oligosaccharide lipid A + H+ + UDP  (cytosol)

17. glucosyltransferase III (LPS core synthesis) (GLCTR3), EC 2.4.1.-
   glucosyl-galactosyl-glucosyl-inner core oligosaccharide lipid A + UDPglucose -> glucosyl-glucosyl-galactosyl-glucosyl-inner core oligosaccharide lipid A + H+ + UDP  (cytosol)

18. heptosyltransferase IV (LPS core synthesis) (HEPT4), EC 2.4.1.56
   ADP-L-glycero-D-manno-heptose + glucosyl-glucosyl-galactosyl-glucosyl-inner core oligosaccharide lipid A -> ADP + core oligosaccharide lipid A + H+  (cytosol)

19. 3-deoxy-D-manno-octulosonic acid transferase (MOAT), EC 2.4.99.12
   CMP-3-deoxy-D-manno-octulosonate + 2,3,23-Tetrakis(beta-hydroxymyristoyl)-D-glucosaminyl-1,6-beta-D-glucosamine 1,4-bisphosphate -> CMP + H+ + KDO-lipid IV(A)  (cytosol)

20. sedoheptulose 7-phosphate isomerase (reversible) (S7PIr), EC 5.3.1.-
   Sedoheptulose 7-phosphate <-> D-Glycero-D-manno-heptose 7-phosphate  (cytosol)

21. D-glycero-D-manno-heptose 7-phosphate kinase (GMHEPK), EC 2.7.1.167, 2.7.7.70
   ATP + D-Glycero-D-manno-heptose 7-phosphate -> ADP + D-Glycero-D-manno-heptose 1,7-bisphosphate + H+  (cytosol)

22. D-glycero-D-manno-heptose 1,7-bisphosphate phosphatase (GMHEPPA), EC 3.1.3.82, 3.1.3.83
   D-Glycero-D-manno-heptose 1,7-bisphosphate + H2O -> D-Glycero-D-manno-heptose 1-phosphate + phosphate  (cytosol)
   Genes: CCO100_RS02915

23. D-glycero-D-manno-hepose 1-phosphate adenyltransferase (GMHEPAT), EC 2.7.1.167, 2.7.7.70
   ATP + D-Glycero-D-manno-heptose 1-phosphate + H+ -> ADP-D-glycero-D-manno-heptose + Diphosphate  (cytosol)

24. ADP-D-glycero-D-manno-heptose epimerase (AGMHE), EC 5.1.3.20
   ADP-D-glycero-D-manno-heptose -> ADP-L-glycero-D-manno-heptose  (cytosol)
   Genes: CCO100_RS02920

25. dTDP-4-dehydrorhamnose reductase, reversible (TDPDRRr), EC 1.1.1.133
   dTDP-4-dehydro-6-deoxy-L-mannose(2-) + H+ + NADPH <-> dTDP-L-rhamnose + NADP+  (cytosol)

26. UDP-3-O-acetylglucosamine deacetylase (UHGADA), EC 3.5.1.108
   H2O + UDP-3-O-(3-hydroxytetradecanoyl)-N-acetylglucosamine -> Acetate + UDP-3-O-(3-hydroxytetradecanoyl)-D-glucosamine  (cytosol)
   Genes: CCO100_RS07565 or lpxC [WP_002778660.1]

27. UDP-3-O-(3-hydroxymyristoyl)glucosamine acyltransferase (U23GAAT), EC 2.3.1.191
   (R)-3-Hydroxytetradecanoyl-[acyl-carrier protein] + UDP-3-O-(3-hydroxytetradecanoyl)-D-glucosamine -> acyl carrier protein + H+ + UDP-2,3-bis(3-hydroxytetradecanoyl)glucosamine  (cytosol)
   Genes: CCO100_RS03910

28. Lipid A disaccaride synthase (LPADSS), EC 2.4.1.182
   2,3-Bis(3-hydroxytetradecanoyl)-beta-D-glucosaminyl 1-phosphate + UDP-2,3-bis(3-hydroxytetradecanoyl)glucosamine -> H+ + Lipid A Disaccharide + UDP  (cytosol)
   Genes: CCO100_RS08035 or WP_002778080.1

29. Tetraacyldisaccharide 4kinase (TDSK), EC 2.7.1.130
   ATP + Lipid A Disaccharide -> ADP + H+ + 2,3,23-Tetrakis(beta-hydroxymyristoyl)-D-glucosaminyl-1,6-beta-D-glucosamine 1,4-bisphosphate  (cytosol)
   Genes: CCO100_RS01320 or FOC43_RS03620 [WP_002776725.1]

30. UDP-sugar hydrolase (USHD), EC 3.6.1.45
   H2O + UDP-2,3-bis(3-hydroxytetradecanoyl)glucosamine -> 2 H+ + 2,3-Bis(3-hydroxytetradecanoyl)-beta-D-glucosaminyl 1-phosphate + UMP  (cytosol)

Genes: CCO100_RS02920, CCO100_RS02990, CCO100_RS02915, WP_002786299.1, CCO100_RS02995, CCO100_RS02935, WP_002786549.1, CCO100_RS01310, WP_002783928.1, CCO100_RS06175, CCO100_RS05295, FOC43_RS04305, CCO100_RS08455, CCO100_RS08035, WP_002778080.1, CCO100_RS01320, FOC43_RS03620, CCO100_RS03910, CCO100_RS07565, lpxC